Pentose and glucuronate interconversions - Cycloclasticus sp. PY97N
KEGG pathway cyy00040
Organism: Cycloclasticus sp. PY97N (Prokaryotes > Bacteria > other Gammaproteobacteria > Cycloclasticus)
The steps and any description are KEGG's general ones. This genome's genes are matched to them by orthology.
Only part of this genome's gene assignments is listed here.
Class: Metabolism > Carbohydrate metabolism

Reactions
  UDP-glucose <=> UDP-glucuronate. UDP-glucose + H2O + 2 NAD+ <=> UDP-glucuronate + 2 NADH + 2 H+ (R00286, EC 1.1.1.22). Catalysed by UDPglucose 6-dehydrogenase: CPC19_01880, CPC19_02960.
  D-Glucose 1-phosphate => UDP-glucose. UTP + D-Glucose 1-phosphate <=> Diphosphate + UDP-glucose (R00289, EC 2.7.7.9). Catalysed by UTP--glucose-1-phosphate uridylyltransferase: galU (CPC19_02950).
